DNA replication - Staphylococcus aureus subsp. aureus SA957 (CA-MRSA)
KEGG pathway sauu03030
Organism: Staphylococcus aureus subsp. aureus SA957 (CA-MRSA) (Prokaryotes > Bacteria > Bacilli > Staphylococcus)
Projected from a reference pathway through KEGG orthologs, so not all of it need apply to this organism.
Class: Genetic Information Processing > Replication and repair

## Genes
- SA957_1818: putative exonuclease [K02342; EC 2.7.7.7]
- dnaE (SA957_1646): DNA polymerase III alpha subunit [K02337; EC 2.7.7.7]
- polC (SA957_1152): DNA polymerase III PolC-type [K03763; EC 2.7.7.7]
- dnaX (SA957_0431): DNA polymerase III, tau subunit [K02343; EC 2.7.7.7]
- holB (SA957_0437): putative DNA polymerase III, delta' subunit [K02341; EC 2.7.7.7]
- SA957_1540: hypothetical protein [K02340; EC 2.7.7.7]
- dnaN (SA957_0002): DNA polymerase III, beta chain [K02338; EC 2.7.7.7]
- dnaC (SA957_0017): DnaB-like helicase [K02314; EC 5.6.2.3]
- dnaG (SA957_1516): DNA primase [K02316; EC 2.7.7.101]
- ssb (SA957_0339): putative single-strand DNA-binding protein [K03111]
- SA957_1424: single-stranded DNA-binding protein [K03111]
- SA957_1938: putative single strand DNA-binding protein [K03111]
- SA957_1323: hypothetical protein [K03469; EC 3.1.26.4]
- rnhB (SA957_1132): putative ribonuclease HII [K03470; EC 3.1.26.4]
- SA957_1025: putative ribonuclease [K03471; EC 3.1.26.4]
- polA (SA957_1634): DNA polymerase I [K02335; EC 2.7.7.7]
- lig (SA957_1829): DNA ligase [K01972; EC 6.5.1.2]
